Pathway: Streptomycin biosynthesis - Klebsiella pneumoniae JM45
KEGG pathway kpj00521
Organism: Klebsiella pneumoniae JM45 (Prokaryotes > Bacteria > Enterobacteria > Klebsiella)
The steps and any description are KEGG's general ones. This genome's genes are matched to them by orthology.
Class: Metabolism > Biosynthesis of other secondary metabolites

Streptomycin is an aminocyclitol-aminoglycoside antibiotic produced by Streptomyces griseus. Streptomycin consists of aminocyclitol (streptidine), 6-deoxyhexose (streptose), and N-methyl-L-glucosamine moieties, which are formed by independent biosynthetic pathways. All of the moieties are derived from D-glucose. The streptidine moiety is synthesized via myo-inositol, which is then oxidized at C-1 and transaminated to give scyllo-inosamine. After phosphorylation, the compound is transamidinated by arginine. The same procedure is repeated at the C-3 position. The streptose moiety is made from D-glucose via a dTDP-glucose pathway. The exact biosynthetic route for the N-methyl-L-glucosamine moiety is unknown, though the biosynthetic gene cluster have been proposed.

## dTDP-L-Rha biosynthesis, Glc-1P => dTDP-L-Rha (module M00793, partly present)
(1) D-Glucose 1-phosphate => dTDP-glucose. dTTP + D-Glucose 1-phosphate <=> Diphosphate + dTDP-glucose (R02328, EC 2.7.7.24). Catalysed by glucose-1-phosphate thymidylyltransferase: N559_4996.
(2) dTDP-glucose => dTDP-4-oxo-6-deoxy-D-glucose. dTDP-glucose <=> dTDP-4-oxo-6-deoxy-D-glucose + H2O (R06513, EC 4.2.1.46). Catalysed by dTDP-glucose 4,6-dehydratase: N559_4997.
(3) dTDP-4-oxo-6-deoxy-D-glucose => dTDP-4-dehydro-beta-L-rhamnose. Reaction R06514. No gene is listed for this step.
(4) dTDP-4-dehydro-beta-L-rhamnose => dTDP-L-rhamnose. Reaction R02777. No gene is listed for this step.

## Further reactions
D-Glucose 1-phosphate <=> D-Glucose 6-phosphate (R08639, EC 5.4.2.2). Catalysed by phosphoglucomutase: N559_3618.
1D-myo-Inositol 3-phosphate => myo-Inositol. 1D-myo-Inositol 3-phosphate + H2O <=> myo-Inositol + Orthophosphate (R01187, EC 3.1.3.25). Catalysed by myo-inositol-1(or 4)-monophosphatase: N559_1390, N559_3696, N559_4843.
myo-Inositol => 2,4,6/3,5-Pentahydroxycyclohexanone. myo-Inositol + NAD+ <=> 2,4,6/3,5-Pentahydroxycyclohexanone + NADH + H+ (R01183, EC 1.1.1.18). Catalysed by myo-inositol 2-dehydrogenase / D-chiro-inositol 1-dehydrogenase: N559_3841, N559_4614.
D-Glucose => D-Glucose 6-phosphate. ATP + D-Glucose <=> ADP + D-Glucose 6-phosphate (R00299, EC 2.7.1.2). Catalysed by glucokinase: N559_1513.
